Cardiolipin Biosynthesis CL(22:6(4Z,7Z,10Z,13Z,16Z,19Z)/16:0/18:1(9Z)/22:5(7Z,10Z,13Z,16Z,19Z)) (SMP0683856)

Organism: Rattus norvegicus
Category: Metabolite Pathway / Metabolic

Summary:
Cardiolipin (CL) is an important component of the inner mitochondrial membrane where it constitutes about 20% of the total lipid composition. It is essential for the optimal function of numerous enzymes that are involved in mitochondrial energy metabolism (Wikipedia). Cardiolipin biosynthesis occurs mainly in the mitochondria, but there also exists an alternative synthesis route for CDP-diacylglycerol that takes place in the endoplasmic reticulum. This second route may supplement this pathway. All membrane-localized enzymes are coloured dark green in the image. First, dihydroxyacetone phosphate (or glycerone phosphate) from glycolysis is used by the cytosolic enzyme glycerol-3-phosphate dehydrogenase [NAD(+)] to synthesize sn-glycerol 3-phosphate. Second, the mitochondrial outer membrane enzyme glycerol-3-phosphate acyltransferase esterifies an acyl-group to the sn-1 position of sn-glycerol 3-phosphate to form 1-acyl-sn-glycerol 3-phosphate (lysophosphatidic acid or LPA). Third, the enzyme 1-acyl-sn-glycerol-3-phosphate acyltransferase converts LPA into phosphatidic acid (PA or 1,2-diacyl-sn-glycerol 3-phosphate) by esterifying an acyl-group to the sn-2 position of the glycerol backbone. PA is then transferred to the inner mitochondrial membrane to continue cardiolipin synthesis. Fourth, magnesium-dependent phosphatidate cytidylyltransferase catalyzes the conversion of PA into CDP-diacylglycerol. Fifth, CDP-diacylglycerol--glycerol-3-phosphate 3-phosphatidyltransferase synthesizes phosphatidylglycerophosphate (PGP). Sixth, phosphatidylglycerophosphatase and protein-tyrosine phosphatase dephosphorylates PGP to form phosphatidylglycerol (PG). Last, cardiolipin synthase catalyzes the synthesis of cardiolipin by transferring a phosphatidyl group from a second CDP-diacylglycerol to PG. It requires a divalent metal cation cofactor.

References:
PMID 15057822, PMID 22673903, PMID 15489334, PMID 15632090